GCF_964249895.1 (pascalaldo/bigg_models_data): Alternate Carbon Metabolism
Organism: an organism or community that the file does not name
80 reactions and 117 genes.
The model file names no subsystems; reactions are grouped by the subsystem or pathway that their identifiers have in BiGG, VMH, KEGG or MetaCyc, so a group may be only a fragment of its pathway.

- 3-Hydroxypropanal + H+ + Nicotinamide adenine dinucleotide phosphate - reduced <-> 1,3-Propanediol + Nicotinamide adenine dinucleotide phosphate in the cytosol. 1,3-propanediol dehydrogenase, encoded by CLOINNGCF_964249895_11420.
- Arbutin 6-phosphate + H2O -> D-Glucose 6-phosphate + Hydroquinone in the cytosol. Arbutin 6-phosphate glucohydrolase (EC 3.2.1.86), encoded by CLOINNGCF_964249895_03635 or CLOINNGCF_964249895_04385 or CLOINNGCF_964249895_07535 or CLOINNGCF_964249895_09430 or CLOINNGCF_964249895_12305 or (CLOINNGCF_964249895_04385 and CLOINNGCF_964249895_07535).
- D-Glucose 1-phosphate <-> D-Glucose 6-phosphate in the cytosol. Phosphoglucomutase (EC 5.4.2.2, 5.4.2.5, 5.4.2.8), encoded by CLOINNGCF_964249895_02135 or CLOINNGCF_964249895_04355 or CLOINNGCF_964249895_05460 or CLOINNGCF_964249895_08590.
- Acetoacetate + Acetyl-CoA -> Acetoacetyl-CoA + Acetate in the cytosol. Acetyl-CoA:acetoacetyl-CoA transferase (EC 2.8.3.8, 2.8.3.9), encoded by CLOINNGCF_964249895_05330.
- Adenosine + H2O -> Adenine + D-Ribose in the cytosol. Adenosine hydrolase (EC 3.2.2.1, 3.2.2.7, 3.2.2.8), encoded by CLOINNGCF_964249895_18170.
- ATP + D-Ribose -> ADP + H+ + Alpha-D-Ribose 5-phosphate in the cytosol. Ribokinase (EC 2.7.1.15), encoded by CLOINNGCF_964249895_01945 or CLOINNGCF_964249895_11240 or CLOINNGCF_964249895_18165.
- Alpha-D-Ribose 1-phosphate <-> Alpha-D-Ribose 5-phosphate in the cytosol. Phosphopentomutase (EC 5.4.2.2, 5.4.2.7), encoded by CLOINNGCF_964249895_18480.
- H2O + Alpha-D-Ribose 5-phosphate -> Phosphate + D-Ribose in the cytosol. Ribose 5-phosphate phosphatase, encoded by CLOINNGCF_964249895_02135 or CLOINNGCF_964249895_02245 or CLOINNGCF_964249895_10795 or CLOINNGCF_964249895_12500 or CLOINNGCF_964249895_13200.
- Butanol + Nicotinamide adenine dinucleotide <-> Butanal + H+ + Nicotinamide adenine dinucleotide - reduced in the cytosol. Alcohol dehydrogenase (butanol) (EC 1.1.1.-), no gene assigned.
- Allantoate + 2 H2O + 2 H+ -> CO2 + 2 Ammonium + (-)-Ureidoglycolate in the cytosol. Allantoate amidohydrolase (EC 3.5.3.9), encoded by CLOINNGCF_964249895_19060.
- N-Acetyl-D-mannosamine 6-phosphate <-> N-Acetyl-D-glucosamine 6-phosphate in the cytosol. N-acetylmannosamine 6-phosphate epimerase (EC 5.1.3.9), encoded by CLOINNGCF_964249895_05730 or CLOINNGCF_964249895_06380.
- N-Acetyl-D-glucosamine 6-phosphate + H2O -> Acetate + D-Glucosamine 6-phosphate in the cytosol. N-acetylglucosamine-6-phosphate deacetylase (EC 3.5.1.25), encoded by CLOINNGCF_964249895_02795 or CLOINNGCF_964249895_08300 or CLOINNGCF_964249895_13235.
- D-Glucosamine 6-phosphate + H2O -> D-Fructose 6-phosphate + Ammonium in the cytosol. Glucosamine-6-phosphate deaminase (EC 3.5.99.6), encoded by CLOINNGCF_964249895_03205 or CLOINNGCF_964249895_13215 or CLOINNGCF_964249895_18120.
- D-Fructose 6-phosphate + H2O -> D-Fructose + Phosphate in the cytosol. D-fructose 6-phosphate phosphatase, encoded by CLOINNGCF_964249895_02135 or CLOINNGCF_964249895_02245 or CLOINNGCF_964249895_06165 or CLOINNGCF_964249895_10795 or CLOINNGCF_964249895_12500 or CLOINNGCF_964249895_13200.
- ATP + D-Fructose -> ADP + D-Fructose 6-phosphate + H+ in the cytosol. Hexokinase (D-fructose:ATP) (EC 2.7.1.1, 2.7.1.4), encoded by CLOINNGCF_964249895_18335.
- D-Mannitol 1-phosphate + Nicotinamide adenine dinucleotide <-> D-Fructose 6-phosphate + H+ + Nicotinamide adenine dinucleotide - reduced in the cytosol. Mannitol-1-phosphate 5-dehydrogenase (EC 1.1.1.17), encoded by CLOINNGCF_964249895_09910 or CLOINNGCF_964249895_12025 or CLOINNGCF_964249895_12155 or CLOINNGCF_964249895_12160.
- D-Mannose 6-phosphate <-> D-Fructose 6-phosphate in the cytosol. Mannose-6-phosphate isomerase (EC 5.3.1.8), encoded by CLOINNGCF_964249895_09930 or CLOINNGCF_964249895_14490 or CLOINNGCF_964249895_14645 or CLOINNGCF_964249895_19820.
- Nicotinamide adenine dinucleotide + D-Sorbitol 6-phosphate <-> D-Fructose 6-phosphate + H+ + Nicotinamide adenine dinucleotide - reduced in the cytosol. Sorbitol-6-phosphate dehydrogenase (EC 1.1.1.140), encoded by CLOINNGCF_964249895_09600.
- L-ascorbate-6-phosphate + H2O -> 3-keto-L-gulonate-6-phosphate + H+ in the cytosol. L-ascorbate 6-phosphate lactonase (EC 3.1.1.-), encoded by CLOINNGCF_964249895_11695.
- 3-keto-L-gulonate-6-phosphate + H+ -> CO2 + L-Xylulose 5-phosphate in the cytosol. 3-keto-L-gulonate 6-phosphate decarboxylase (EC 4.1.1.85), no gene assigned.
- L-Xylulose 5-phosphate -> L-Ribulose 5-phosphate in the cytosol. L-xylulose 5-phosphate 3-epimerase (EC 5.-.-.-, 5.1.3.22), encoded by CLOINNGCF_964249895_11725.
- L-Ribulose 5-phosphate <-> D-Xylulose 5-phosphate in the cytosol. L-ribulose-phosphate 4-epimerase (EC 5.1.3.4), encoded by CLOINNGCF_964249895_04420 or CLOINNGCF_964249895_06035 or CLOINNGCF_964249895_11720.
- 6-Phospho-beta-D-glucosyl-(1,4)-D-glucose + H2O -> D-Glucose 6-phosphate + D-Glucose in the cytosol. 6-phospho-beta-glucosidase, encoded by CLOINNGCF_964249895_03635 or CLOINNGCF_964249895_04385 or CLOINNGCF_964249895_07535 or CLOINNGCF_964249895_12305.
- Cyclic diguanosine monophosphate + H2O -> 5-Phosphoguanylyl(3->5)guanosine + H+ in the cytosol. 3,5-cyclic-nucleotide phosphodiesterase, encoded by CLOINNGCF_964249895_05420 or CLOINNGCF_964249895_06075 or CLOINNGCF_964249895_06980 or CLOINNGCF_964249895_07205 or CLOINNGCF_964249895_09050 or CLOINNGCF_964249895_10585 or CLOINNGCF_964249895_15310 or CLOINNGCF_964249895_15315 or CLOINNGCF_964249895_20240.
- Cytidine + H2O -> Cytosine + D-Ribose in the cytosol. Cytidine hydrolase (EC 3.2.2.3, 3.2.2.8), encoded by CLOINNGCF_964249895_18170.
- Diacetylchitobiose-6-phosphate + H2O -> N-Acetyl-D-glucosamine 6-phosphate + N-Acetyl-D-glucosamine in the cytosol. Diacetylchitobiose-6-phosphate hydrolase, encoded by CLOINNGCF_964249895_21515.
- ATP + Deoxyribose -> 2-Deoxy-D-ribose 5-phosphate + ADP + H+ in the cytosol. Deoxyribokinase (EC 2.7.1.15), encoded by CLOINNGCF_964249895_11240.
- 2-Deoxy-D-ribose 5-phosphate -> Acetaldehyde + Glyceraldehyde 3-phosphate in the cytosol. Deoxyribose-phosphate aldolase (EC 4.1.2.4), encoded by CLOINNGCF_964249895_14375 or CLOINNGCF_964249895_14535.
- Acetaldehyde + H2O + Nicotinamide adenine dinucleotide -> Acetate + 2 H+ + Nicotinamide adenine dinucleotide - reduced in the cytosol. Aldehyde dehydrogenase (acetaldehyde, NAD) (EC 1.2.1.3, 1.2.1.5), encoded by CLOINNGCF_964249895_13975.
- Acetaldehyde + H2O + Nicotinamide adenine dinucleotide phosphate -> Acetate + 2 H+ + Nicotinamide adenine dinucleotide phosphate - reduced in the cytosol. Aldehyde dehydrogenase (acetaldehyde, NADP) (EC 1.2.1.-, 1.2.1.4, 1.2.1.5), encoded by CLOINNGCF_964249895_11420.
- Glyceraldehyde 3-phosphate + H2O -> D-Glyceraldehyde + Phosphate in the cytosol. Glyceraldehyde-3-phosphate phosphatase, encoded by CLOINNGCF_964249895_02135.
- D-Glyceraldehyde + H+ + Nicotinamide adenine dinucleotide - reduced <-> Glycerol + Nicotinamide adenine dinucleotide in the cytosol. Alcohol dehydrogenase (glycerol) (EC 1.1.1.21, 1.1.1.72), encoded by CLOINNGCF_964249895_02465.
- Glycerol + Nicotinamide adenine dinucleotide -> Dihydroxyacetone + H+ + Nicotinamide adenine dinucleotide - reduced in the cytosol. Glycerol dehydrogenase (EC 1.1.1.6), encoded by CLOINNGCF_964249895_08890.
- Dihydroxyacetone + Phosphoenolpyruvate -> Dihydroxyacetone phosphate + Pyruvate in the cytosol. Dihydroxyacetone phosphotransferase (EC 2.7.1.121), encoded by CLOINNGCF_964249895_02905 or (CLOINNGCF_964249895_02480 and CLOINNGCF_964249895_02900) or (CLOINNGCF_964249895_06510 and CLOINNGCF_964249895_09980 and CLOINNGCF_964249895_15905).
- Dihydroxyacetone phosphate + H2O -> Dihydroxyacetone + Phosphate in the cytosol. Alkaline phosphatase (EC 3.1.3.1, 3.1.3.2), encoded by CLOINNGCF_964249895_02135.
- L-Fuculose 1-phosphate <-> Dihydroxyacetone phosphate + L-Lactaldehyde in the cytosol. L-fuculose 1-phosphate aldolase (EC 4.1.2.17), encoded by CLOINNGCF_964249895_02490 or CLOINNGCF_964249895_08460 or CLOINNGCF_964249895_15995.
- Glycerol 3-phosphate + Nicotinamide adenine dinucleotide phosphate <-> Dihydroxyacetone phosphate + H+ + Nicotinamide adenine dinucleotide phosphate - reduced in the cytosol. Glycerol-3-phosphate dehydrogenase (NADP) (EC 1.1.1.94), encoded by CLOINNGCF_964249895_00205 or CLOINNGCF_964249895_15890.
- D-Tagatose 1,6-biphosphate <-> Dihydroxyacetone phosphate + Glyceraldehyde 3-phosphate in the cytosol. Tagatose-bisphosphate aldolase (EC 4.1.2.40), encoded by CLOINNGCF_964249895_08470 or CLOINNGCF_964249895_09575 or (CLOINNGCF_964249895_09575 and CLOINNGCF_964249895_17690) or (CLOINNGCF_964249895_09575 and CLOINNGCF_964249895_20385).
- H2O + L-Lactaldehyde + Nicotinamide adenine dinucleotide -> 2 H+ + L-Lactate + Nicotinamide adenine dinucleotide - reduced in the cytosol. Lactaldehyde dehydrogenase (EC 1.2.1.22), encoded by CLOINNGCF_964249895_13975.
- ATP + Glycerol -> ADP + Glycerol 3-phosphate + H+ in the cytosol. Glycerol kinase (EC 2.7.1.30), encoded by CLOINNGCF_964249895_01745.
- Glycerol 3-phosphate + H2O -> Glycerol + Phosphate in the cytosol. Glycerol-3-phosphatase (EC 3.1.3.2, 3.1.3.21), encoded by CLOINNGCF_964249895_02245 or CLOINNGCF_964249895_12500.
- 2-Deoxy-D-ribose 1-phosphate <-> 2-Deoxy-D-ribose 5-phosphate in the cytosol. Phosphopentomutase 2 (deoxyribose) (EC 5.4.2.7), encoded by CLOINNGCF_964249895_18480.
- D-Fructose 1-phosphate + H2O -> D-Fructose + Phosphate in the cytosol. D-fructose 1-phosphate phosphatase, encoded by CLOINNGCF_964249895_02135 or CLOINNGCF_964249895_10795 or CLOINNGCF_964249895_12500 or CLOINNGCF_964249895_13200.
- H2O + Sucrose 6-phosphate -> D-Fructose + D-Glucose 6-phosphate in the cytosol. Beta-fructofuranosidase (EC 3.2.1.26), encoded by CLOINNGCF_964249895_18330.
- ATP + D-Fructose 1-phosphate -> ADP + D-Fructose 1,6-bisphosphate + H+ in the cytosol. Fructose-1-phosphate kinase (EC 2.7.1.56), encoded by CLOINNGCF_964249895_14655 or CLOINNGCF_964249895_18400.
- Beta D-Galactose -> D-Galactose in the periplasm. Aldose-1-epimerase (EC 5.1.3.3), encoded by CLOINNGCF_964249895_14745.
- H2O + Melibiose -> D-Galactose + D-Glucose in the cytosol. A-galactosidase (melibiose) (EC 3.2.1.22), encoded by CLOINNGCF_964249895_08285.
- ATP + D-Galactose <-> ADP + Alpha-D-Galactose 1-phosphate + H+ in the cytosol. Galactokinase (EC 2.7.1.6), encoded by CLOINNGCF_964249895_14740.
- Galactitol 1-phosphate + Nicotinamide adenine dinucleotide <-> H+ + Nicotinamide adenine dinucleotide - reduced + D-Tagatose 6-phosphate in the cytosol. Galactitol-1-phosphate dehydrogenase (EC 1.1.1.251), encoded by CLOINNGCF_964249895_04215 or CLOINNGCF_964249895_04450 or CLOINNGCF_964249895_05520.
- ATP + D-Tagatose 6-phosphate -> ADP + H+ + D-Tagatose 1,6-biphosphate in the cytosol. Phosphofructokinase (EC 2.7.1.11, 2.7.1.144, 2.7.1.56), encoded by CLOINNGCF_964249895_12630 or CLOINNGCF_964249895_18400 or CLOINNGCF_964249895_20385.
- H+ + Hydroxypyruvate + Nicotinamide adenine dinucleotide - reduced -> (R)-Glycerate + Nicotinamide adenine dinucleotide in the cytosol. Hydroxypyruvate reductase (NADH) (EC 1.1.1.26, 1.1.1.29, 1.1.1.81), encoded by CLOINNGCF_964249895_12100 or CLOINNGCF_964249895_12110.
- 2-Inosose + H+ + Nicotinamide adenine dinucleotide phosphate - reduced -> Myo-Inositol + Nicotinamide adenine dinucleotide phosphate in the cytosol. Ketoinositol reductase, encoded by CLOINNGCF_964249895_06225 or CLOINNGCF_964249895_20470.
- H2O + 2(alpha-D-Mannosyl-6-phosphate)-D-glycerate -> (R)-Glycerate + D-Mannose 6-phosphate in the cytosol. 2-O-alpha-mannosyl-6-phosphate-D-glycerate hydrolase (EC 3.2.1.170), encoded by CLOINNGCF_964249895_05200.
- H2O + D-Mannose 6-phosphate -> D-Mannose + Phosphate in the cytosol. Mannose 6-phosphate phosphatase, encoded by CLOINNGCF_964249895_02135 or CLOINNGCF_964249895_02245 or CLOINNGCF_964249895_06165 or CLOINNGCF_964249895_12500 or CLOINNGCF_964249895_13200.
- ATP + D-Mannose -> ADP + H+ + D-Mannose 6-phosphate in the cytosol. Hexokinase (D-mannose:ATP) (EC 2.7.1.1, 2.7.1.7), encoded by CLOINNGCF_964249895_06245.
- D-Mannose 1-phosphate <-> D-Mannose 6-phosphate in the cytosol. Phosphomannomutase (EC 5.4.2.8), encoded by CLOINNGCF_964249895_15900.
- 2-Oxobutanoate + Coenzyme A -> Formate + Propanoyl-CoA in the cytosol. 2-Oxobutanoate formate lyase (EC 2.3.1.54), encoded by CLOINNGCF_964249895_11075 or CLOINNGCF_964249895_15175 or CLOINNGCF_964249895_22015 or (CLOINNGCF_964249895_03700 and CLOINNGCF_964249895_05855) or (CLOINNGCF_964249895_05735 and CLOINNGCF_964249895_15180) or (CLOINNGCF_964249895_11075 and CLOINNGCF_964249895_22015) or (CLOINNGCF_964249895_17715 and CLOINNGCF_964249895_17720).
- Phosphate + Propanoyl-CoA -> Coenzyme A + Propanoyl phosphate in the cytosol. Phosphate acetyltransferase (EC 2.3.1.222, 2.3.1.8), encoded by CLOINNGCF_964249895_01930.
- ADP + Propanoyl phosphate <-> ATP + Propionate (n-C3:0) in the cytosol. Propionate kinase (EC 2.7.2.15), encoded by CLOINNGCF_964249895_13340.
- 2-Phosphoglycolate + H2O -> Glycolate + Phosphate in the cytosol. Phosphoglycolate phosphatase (EC 3.1.3.18), encoded by CLOINNGCF_964249895_06235 or CLOINNGCF_964249895_06640 or CLOINNGCF_964249895_15765 or CLOINNGCF_964249895_16215.
- 2-Demethylmenaquinone 8 + Glycolate -> 2-Demethylmenaquinol 8 + Glyoxylate in the cytosol. Glycolate oxidase, no gene assigned.
- H2O + Sucrose -> D-Fructose + D-Glucose in the cytosol. Sucrose hydrolyzing enzyme (EC 2.4.1.10, 2.4.1.4, 2.4.1.9, 3.2.1.10, 3.2.1.20, 3.2.1.26, 3.2.1.48), encoded by CLOINNGCF_964249895_18330.
- H2O + Alpha,alpha'-Trehalose 6-phosphate -> D-Glucose 6-phosphate + D-Glucose in the cytosol. Trehalose-6-phosphate hydrolase (EC 3.2.1.122, 3.2.1.93), encoded by CLOINNGCF_964249895_03370.
- H2O + Trehalose -> 2 D-Glucose in the periplasm. Alpha,alpha-trehalase (periplasm) (EC 3.2.1.28), no gene assigned.
- UDPglucose <-> UDPgalactose in the cytosol. UDPglucose 4-epimerase (EC 5.1.3.2), encoded by CLOINNGCF_964249895_16075 or CLOINNGCF_964249895_19600 or CLOINNGCF_964249895_19700 or CLOINNGCF_964249895_21605.
- H2O + Uridine -> D-Ribose + Uracil in the cytosol. Uridine hydrolase (EC 3.2.2.3), encoded by CLOINNGCF_964249895_18170.
- D-Xylose <-> D-Xylulose in the cytosol. Xylose isomerase (EC 5.3.1.5), no gene assigned.
- ATP + D-Xylulose -> ADP + H+ + D-Xylulose 5-phosphate in the cytosol. Xylulokinase (EC 2.7.1.17), encoded by CLOINNGCF_964249895_04225.
- D-Gluconate + Nicotinamide adenine dinucleotide <-> 5-Dehydro-D-gluconate + H+ + Nicotinamide adenine dinucleotide - reduced in the cytosol. 5-keto-D-gluconate 5-reductase, encoded by CLOINNGCF_964249895_06190.
- Maltose + Maltotriose -> D-Glucose + Maltotetraose in the cytosol. Amylomaltase (maltotriose) (EC 2.4.1.25), encoded by CLOINNGCF_964249895_12825.
- Maltose + Maltotetraose -> D-Glucose + Maltopentaose in the cytosol. Amylomaltase (maltotetraose) (EC 2.4.1.25), encoded by CLOINNGCF_964249895_12825.
- Maltose + Maltopentaose -> D-Glucose + Maltohexaose in the cytosol. Amylomaltase (maltopentaose) (EC 2.4.1.25), encoded by CLOINNGCF_964249895_12825.
- Maltose + Maltohexaose -> D-Glucose + Maltoheptaose in the cytosol. Amylomaltase (maltohexaose) (EC 2.4.1.25), encoded by CLOINNGCF_964249895_12825.
- Maltoheptaose + Phosphate <-> D-Glucose 1-phosphate + Maltohexaose in the cytosol. Maltodextrin phosphorylase (maltoheptaose) (EC 2.4.1.1), encoded by CLOINNGCF_964249895_12830.
- Maltopentaose + Phosphate <-> D-Glucose 1-phosphate + Maltotetraose in the cytosol. Maltodextrin phosphorylase (maltopentaose) (EC 2.4.1.1), encoded by CLOINNGCF_964249895_12830.
- Maltohexaose + Phosphate <-> D-Glucose 1-phosphate + Maltopentaose in the cytosol. Maltodextrin phosphorylase (maltohexaose) (EC 2.4.1.1), encoded by CLOINNGCF_964249895_12830.
- H2O + Maltotetraose -> D-Glucose + Maltotriose in the cytosol. Maltodextrin glucosidase (maltotetraose), no gene assigned.
- H2O + Maltotriose -> D-Glucose + Maltose in the cytosol. Maltodextrin glucosidase (maltotriose) (EC 3.2.1.20), no gene assigned.
- ATP + D-Gluconate -> 6-Phospho-D-gluconate + ADP + H+ in the cytosol. Gluconokinase (EC 2.7.1.12), no gene assigned.
- 6-Phospho-D-gluconate + H2O -> D-Gluconate + Phosphate in the cytosol. Phosphogluconate phosphatase, encoded by CLOINNGCF_964249895_02135.

Genes: CLOINNGCF_964249895_11420, CLOINNGCF_964249895_06190, CLOINNGCF_964249895_03635, CLOINNGCF_964249895_04385, CLOINNGCF_964249895_07535, CLOINNGCF_964249895_09430, CLOINNGCF_964249895_12305, CLOINNGCF_964249895_05330, CLOINNGCF_964249895_18170, CLOINNGCF_964249895_02795, CLOINNGCF_964249895_08300, CLOINNGCF_964249895_13235, CLOINNGCF_964249895_02465, CLOINNGCF_964249895_13975, CLOINNGCF_964249895_02135, CLOINNGCF_964249895_19060, CLOINNGCF_964249895_12825, CLOINNGCF_964249895_05730, CLOINNGCF_964249895_06380, CLOINNGCF_964249895_11695, CLOINNGCF_964249895_05420, CLOINNGCF_964249895_06075, CLOINNGCF_964249895_06980, CLOINNGCF_964249895_07205, CLOINNGCF_964249895_09050, CLOINNGCF_964249895_10585, CLOINNGCF_964249895_15310, CLOINNGCF_964249895_15315, CLOINNGCF_964249895_20240, CLOINNGCF_964249895_21515, CLOINNGCF_964249895_02905, CLOINNGCF_964249895_02480, CLOINNGCF_964249895_02900, CLOINNGCF_964249895_06510, CLOINNGCF_964249895_09980, CLOINNGCF_964249895_15905, CLOINNGCF_964249895_11240, CLOINNGCF_964249895_14375, CLOINNGCF_964249895_14535, CLOINNGCF_964249895_10795, CLOINNGCF_964249895_12500, CLOINNGCF_964249895_13200, CLOINNGCF_964249895_02245, CLOINNGCF_964249895_06165, CLOINNGCF_964249895_02490, CLOINNGCF_964249895_08460, CLOINNGCF_964249895_15995, CLOINNGCF_964249895_18330, CLOINNGCF_964249895_14655, CLOINNGCF_964249895_18400, CLOINNGCF_964249895_00205, CLOINNGCF_964249895_15890, CLOINNGCF_964249895_03205, CLOINNGCF_964249895_13215, CLOINNGCF_964249895_18120, CLOINNGCF_964249895_14740, CLOINNGCF_964249895_14745, CLOINNGCF_964249895_08285, CLOINNGCF_964249895_04215, CLOINNGCF_964249895_04450, CLOINNGCF_964249895_05520, CLOINNGCF_964249895_08890, CLOINNGCF_964249895_01745, CLOINNGCF_964249895_06245, CLOINNGCF_964249895_18335, CLOINNGCF_964249895_12100, CLOINNGCF_964249895_12110, CLOINNGCF_964249895_06225, CLOINNGCF_964249895_20470, CLOINNGCF_964249895_09910, CLOINNGCF_964249895_12025, CLOINNGCF_964249895_12155, CLOINNGCF_964249895_12160, CLOINNGCF_964249895_09930, CLOINNGCF_964249895_14490, CLOINNGCF_964249895_14645, CLOINNGCF_964249895_19820, CLOINNGCF_964249895_05200, CLOINNGCF_964249895_12830, CLOINNGCF_964249895_11075, CLOINNGCF_964249895_15175, CLOINNGCF_964249895_22015, CLOINNGCF_964249895_03700, CLOINNGCF_964249895_05855, CLOINNGCF_964249895_05735, CLOINNGCF_964249895_15180, CLOINNGCF_964249895_17715, CLOINNGCF_964249895_17720, CLOINNGCF_964249895_12630, CLOINNGCF_964249895_20385, CLOINNGCF_964249895_06235, CLOINNGCF_964249895_06640, CLOINNGCF_964249895_15765, CLOINNGCF_964249895_16215, CLOINNGCF_964249895_04355, CLOINNGCF_964249895_05460, CLOINNGCF_964249895_08590, CLOINNGCF_964249895_15900, CLOINNGCF_964249895_13340, CLOINNGCF_964249895_18480, CLOINNGCF_964249895_01930, CLOINNGCF_964249895_01945, CLOINNGCF_964249895_18165, CLOINNGCF_964249895_04420, CLOINNGCF_964249895_06035, CLOINNGCF_964249895_11720, CLOINNGCF_964249895_09600, CLOINNGCF_964249895_08470, CLOINNGCF_964249895_09575, CLOINNGCF_964249895_17690, CLOINNGCF_964249895_03370, CLOINNGCF_964249895_16075, CLOINNGCF_964249895_19600, CLOINNGCF_964249895_19700, CLOINNGCF_964249895_21605, CLOINNGCF_964249895_11725, CLOINNGCF_964249895_04225